Vancomycin resistance - Streptomyces sp. 4F
KEGG pathway strf01502
Organism: Streptomyces sp. 4F (Prokaryotes > Bacteria > Actinomycetota > Streptomyces)
The steps and any description are KEGG's general ones. This genome's genes are matched to them by orthology.
Class: Human Diseases > Drug resistance: antimicrobial

[Genes]
ASR50_06595: D-alanyl-D-alanine dipeptidase [K08641; EC 3.4.13.22]
ASR50_25225: D-alanine--D-alanine ligase [K01921; EC 6.3.2.4]
ASR50_21645: alanine racemase [K01775; EC 5.1.1.1]
ASR50_10190: UDP-N-acetylmuramoyl-tripeptide--D-alanyl-D-alanine ligase [K01929; EC 6.3.2.10]
ASR50_10185: phospho-N-acetylmuramoyl-pentapeptide-transferase [K01000; EC 2.7.8.13]
ASR50_10170: UDP-N-acetylglucosamine--N-acetylmuramyl-(pentapeptide) pyrophosphoryl-undecaprenol N-acetylglucosamine transferase [K02563; EC 2.4.1.227]
ASR50_10925: hypothetical protein [K18353]
ASR50_30740: endonuclease [K18353]
